mycobactin biosynthesis in Nostoc punctiforme
Subsystem of Nostoc-punctiforme (paromita98/RECONSTRUCTION-OF-GENOME-SCALE-METABOLIC-MODEL), a genome-scale metabolic model of Nostoc punctiforme. It holds 5 reactions and 2 genes.

1. Malonyl-CoA:[acyl-carrier-protein] S-malonyltransferase (rxn05465_c0), EC 2.3.1.86
   Malonyl-CoA + ACP → CoA + Malonyl-acyl-carrierprotein-  (cytosol)
   Genes: NC_010628_1_2510879_2509419 or NC_010628_1_7824676_7826193
   KEGG R01626; MetaNetX MNXR101421

2. myristate-[acyl-carrier-protein] ligase (rxn08014_c0), EC 6.2.1.20
   ATP + ACP + Myristic acid → PPi + H+ + AMP + Myristoyl-ACP  (cytosol)
   MetaNetX MNXR117985

3. laurate-[acyl-carrier-protein] ligase (rxn08020_c0), EC 6.2.1.20
   ATP + ACP + ddca → PPi + H+ + AMP + Dodecanoyl-ACP  (cytosol)
   MetaNetX MNXR117984

4. acyl-[acyl-carrier-protein] synthetase  (n-C10:0) (rxn08021_c0), EC 6.2.1.20
   ATP + ACP + Decanoate → PPi + H+ + AMP + Decanoyl-ACP  (cytosol)

5. acyl-[acyl-carrier-protein] synthetase  (n-C8:0) (rxn08022_c0), EC 6.2.1.20
   ATP + ACP + octanoate → PPi + H+ + AMP + Octanoyl-ACP  (cytosol)
   MetaNetX MNXR121825

Genes: NC_010628_1_2510879_2509419, NC_010628_1_7824676_7826193